One subsystem of KB18 (AGStecher/OMM12-Resource), a genome-scale metabolic model of Acutalibacter muris: 4 reactions and 2 genes.

1. L-methionine methanethiol-lyase (deaminating;2-oxobutanoate-forming), EC 4.4.1.11
   H2O + L-Methionine -> NH3 + MTTL + 2-Oxobutyrate  (cytosol)
   Genes: QQR29007_1 or QQR29623_1

2. Selenomethionine methanethiol-lyase (deaminating), EC 4.4.1.11
   H2O + Selenomethionine <-> NH3 + 2-Oxobutyrate + Methaneselenol  (cytosol)
   Genes: QQR29007_1 or QQR29623_1

3. L-methionine methanethiol-lyase, EC 4.4.1.11
   L-Methionine <-> MTTL + 2-Aminobut-2-enoate  (cytosol)
   Genes: QQR29007_1 or QQR29623_1

4. 2-Aminobut-2-enoate aminohydrolase (spontaneous), EC 4.4.1.2
   H2O + 2-Aminobut-2-enoate -> NH3 + 2-Oxobutyrate  (cytosol)
   Genes: QQR29007_1 or QQR29623_1

Genes: QQR29007_1, QQR29623_1

Subsystem: seleno-amino acid detoxification and volatilization III